Metabolic pathways - Ectopseudomonas hydrolytica (part 1 of 7)
KEGG pathway phf01100
Organism: Ectopseudomonas hydrolytica (Prokaryotes > Bacteria > other Gammaproteobacteria > Ectopseudomonas)
Derived from the reference map by orthology, which does not show that the pathway is active here.
Only part of this genome's gene assignments is listed here.
Class: Pathway map

Fatty acid biosynthesis, elongation (module M00083, complete in this genome):
Step 1: Acetyl-[acyl-carrier protein] + Malonyl-[acyl-carrier protein] <=> Acetoacetyl-[acp]. Acetyl-[acyl-carrier protein] + Malonyl-[acyl-carrier protein] <=> Acetoacetyl-[acp] + CO2 + Acyl-carrier protein (R04355, EC 2.3.1.179, 2.3.1.41). Catalysed by 3-oxoacyl-[acyl-carrier-protein] synthase I: fabB (NLY38_10645), NLY38_12175; 3-oxoacyl-[acyl-carrier-protein] synthase II: fabF (NLY38_16995).
Step 2: Acetoacetyl-[acp] <=> (3R)-3-Hydroxybutanoyl-[acyl-carrier protein]. (3R)-3-Hydroxybutanoyl-[acyl-carrier protein] + NADP+ <=> Acetoacetyl-[acp] + NADPH + H+ (R04533, EC 1.1.1.100). Catalysed by 3-oxoacyl-[acyl-carrier protein] reductase: NLY38_03720, NLY38_06125, NLY38_11305, NLY38_11410, fabG (NLY38_17005), NLY38_20895.
Step 3: (3R)-3-Hydroxybutanoyl-[acyl-carrier protein] <=> But-2-enoyl-[acyl-carrier protein]. (3R)-3-Hydroxybutanoyl-[acyl-carrier protein] <=> But-2-enoyl-[acyl-carrier protein] + H2O (R04428, EC 4.2.1.59). Catalysed by 3-hydroxyacyl-[acyl-carrier protein] dehydratase / trans-2-decenoyl-[acyl-carrier protein] isomerase: fabA (NLY38_10650); 3-hydroxyacyl-[acyl-carrier-protein] dehydratase: fabZ (NLY38_07480).
Step 4: But-2-enoyl-[acyl-carrier protein] <=> Butyryl-[acp]. Butyryl-[acp] + NAD+ <=> But-2-enoyl-[acyl-carrier protein] + NADH + H+ (R04429, EC 1.3.1.9). Catalysed by enoyl-[acyl-carrier protein] reductase I: fabI (NLY38_13655). Alternatively: Butyryl-[acp] + NADP+ <=> But-2-enoyl-[acyl-carrier protein] + NADPH + H+ (R04430, EC 1.3.1.10). Catalysed by enoyl-[acyl-carrier protein] reductase I: fabI.
Step 5: Butyryl-[acp] + Malonyl-[acyl-carrier protein] <=> 3-Oxohexanoyl-[acp]. Butyryl-[acp] + Malonyl-[acyl-carrier protein] <=> 3-Oxohexanoyl-[acp] + CO2 + Acyl-carrier protein (R04952, EC 2.3.1.179, 2.3.1.41). Catalysed by 3-oxoacyl-[acyl-carrier-protein] synthase I: fabB, NLY38_12175; 3-oxoacyl-[acyl-carrier-protein] synthase II: fabF.
Step 6: 3-Oxohexanoyl-[acp] <=> (3R)-3-Hydroxyhexanoyl-[acyl-carrier protein]. (3R)-3-Hydroxyhexanoyl-[acyl-carrier protein] + NADP+ <=> 3-Oxohexanoyl-[acp] + NADPH + H+ (R04953, EC 1.1.1.100). Catalysed by 3-oxoacyl-[acyl-carrier protein] reductase: NLY38_03720, NLY38_06125, NLY38_11305, NLY38_11410, fabG, NLY38_20895.
Step 7: (3R)-3-Hydroxyhexanoyl-[acyl-carrier protein] <=> trans-Hex-2-enoyl-[acp]. (3R)-3-Hydroxyhexanoyl-[acyl-carrier protein] <=> trans-Hex-2-enoyl-[acp] + H2O (R04954, EC 4.2.1.59). Catalysed by 3-hydroxyacyl-[acyl-carrier protein] dehydratase / trans-2-decenoyl-[acyl-carrier protein] isomerase: fabA; 3-hydroxyacyl-[acyl-carrier-protein] dehydratase: fabZ.
Step 8: trans-Hex-2-enoyl-[acp] <=> Hexanoyl-[acp]. Hexanoyl-[acp] + NAD+ <=> trans-Hex-2-enoyl-[acp] + NADH + H+ (R04955, EC 1.3.1.9). Catalysed by enoyl-[acyl-carrier protein] reductase I: fabI. Alternatively: Hexanoyl-[acp] + NADP+ <=> trans-Hex-2-enoyl-[acp] + NADPH + H+ (R04956, EC 1.3.1.10). Catalysed by enoyl-[acyl-carrier protein] reductase I: fabI.
Step 9: Hexanoyl-[acp] + Malonyl-[acyl-carrier protein] <=> 3-Oxooctanoyl-[acp]. Hexanoyl-[acp] + Malonyl-[acyl-carrier protein] <=> 3-Oxooctanoyl-[acp] + CO2 + Acyl-carrier protein (R04957, EC 2.3.1.179, 2.3.1.41). Catalysed by 3-oxoacyl-[acyl-carrier-protein] synthase I: fabB, NLY38_12175; 3-oxoacyl-[acyl-carrier-protein] synthase II: fabF.
Step 10: 3-Oxooctanoyl-[acp] <=> (3R)-3-Hydroxyoctanoyl-[acyl-carrier protein]. (3R)-3-Hydroxyoctanoyl-[acyl-carrier protein] + NADP+ <=> 3-Oxooctanoyl-[acp] + NADPH + H+ (R04536, EC 1.1.1.100). Catalysed by 3-oxoacyl-[acyl-carrier protein] reductase: NLY38_03720, NLY38_06125, NLY38_11305, NLY38_11410, fabG, NLY38_20895.
Step 11: (3R)-3-Hydroxyoctanoyl-[acyl-carrier protein] <=> trans-Oct-2-enoyl-[acp]. (3R)-3-Hydroxyoctanoyl-[acyl-carrier protein] <=> trans-Oct-2-enoyl-[acp] + H2O (R04537, EC 4.2.1.59). Catalysed by 3-hydroxyacyl-[acyl-carrier protein] dehydratase / trans-2-decenoyl-[acyl-carrier protein] isomerase: fabA; 3-hydroxyacyl-[acyl-carrier-protein] dehydratase: fabZ.
Step 12: trans-Oct-2-enoyl-[acp] <=> Octanoyl-[acp]. Octanoyl-[acp] + NAD+ <=> trans-Oct-2-enoyl-[acp] + NADH + H+ (R04958, EC 1.3.1.9). Catalysed by enoyl-[acyl-carrier protein] reductase I: fabI. Alternatively: Octanoyl-[acp] + NADP+ <=> trans-Oct-2-enoyl-[acp] + NADPH + H+ (R04959, EC 1.3.1.10). Catalysed by enoyl-[acyl-carrier protein] reductase I: fabI.
Step 13: Octanoyl-[acp] + Malonyl-[acyl-carrier protein] <=> 3-Oxodecanoyl-[acp]. Octanoyl-[acp] + Malonyl-[acyl-carrier protein] <=> 3-Oxodecanoyl-[acp] + CO2 + Acyl-carrier protein (R04960, EC 2.3.1.179, 2.3.1.41). Catalysed by 3-oxoacyl-[acyl-carrier-protein] synthase I: fabB, NLY38_12175; 3-oxoacyl-[acyl-carrier-protein] synthase II: fabF.
Step 14: 3-Oxodecanoyl-[acp] <=> (3R)-3-Hydroxydecanoyl-[acyl-carrier protein]. (3R)-3-Hydroxydecanoyl-[acyl-carrier protein] + NADP+ <=> 3-Oxodecanoyl-[acp] + NADPH (R04534, EC 1.1.1.100). Catalysed by 3-oxoacyl-[acyl-carrier protein] reductase: NLY38_03720, NLY38_06125, NLY38_11305, NLY38_11410, fabG, NLY38_20895.
Step 15: (3R)-3-Hydroxydecanoyl-[acyl-carrier protein] <=> trans-Dec-2-enoyl-[acp]. (3R)-3-Hydroxydecanoyl-[acyl-carrier protein] <=> trans-Dec-2-enoyl-[acp] + H2O (R04535, EC 4.2.1.59). Catalysed by 3-hydroxyacyl-[acyl-carrier protein] dehydratase / trans-2-decenoyl-[acyl-carrier protein] isomerase: fabA; 3-hydroxyacyl-[acyl-carrier-protein] dehydratase: fabZ.
Step 16: trans-Dec-2-enoyl-[acp] <=> Decanoyl-[acp]. Decanoyl-[acp] + NAD+ <=> trans-Dec-2-enoyl-[acp] + NADH + H+ (R04961, EC 1.3.1.9). Catalysed by enoyl-[acyl-carrier protein] reductase I: fabI. Alternatively: Decanoyl-[acp] + NADP+ <=> trans-Dec-2-enoyl-[acp] + NADPH + H+ (R04962, EC 1.3.1.10). Catalysed by enoyl-[acyl-carrier protein] reductase I: fabI.
Step 17: Decanoyl-[acp] + Malonyl-[acyl-carrier protein] <=> 3-Oxododecanoyl-[acp]. Decanoyl-[acp] + Malonyl-[acyl-carrier protein] <=> 3-Oxododecanoyl-[acp] + CO2 + Acyl-carrier protein (R04963, EC 2.3.1.179, 2.3.1.41). Catalysed by 3-oxoacyl-[acyl-carrier-protein] synthase I: fabB, NLY38_12175; 3-oxoacyl-[acyl-carrier-protein] synthase II: fabF.
Step 18: 3-Oxododecanoyl-[acp] <=> (3R)-3-Hydroxydodecanoyl-[acyl-carrier protein]. (3R)-3-Hydroxydodecanoyl-[acyl-carrier protein] + NADP+ <=> 3-Oxododecanoyl-[acp] + NADPH + H+ (R04964, EC 1.1.1.100). Catalysed by 3-oxoacyl-[acyl-carrier protein] reductase: NLY38_03720, NLY38_06125, NLY38_11305, NLY38_11410, fabG, NLY38_20895.
Step 19: (3R)-3-Hydroxydodecanoyl-[acyl-carrier protein] <=> trans-Dodec-2-enoyl-[acp]. (3R)-3-Hydroxydodecanoyl-[acyl-carrier protein] <=> trans-Dodec-2-enoyl-[acp] + H2O (R04965, EC 4.2.1.59). Catalysed by 3-hydroxyacyl-[acyl-carrier protein] dehydratase / trans-2-decenoyl-[acyl-carrier protein] isomerase: fabA; 3-hydroxyacyl-[acyl-carrier-protein] dehydratase: fabZ.
Step 20: trans-Dodec-2-enoyl-[acp] <=> Dodecanoyl-[acyl-carrier protein]. Dodecanoyl-[acyl-carrier protein] + NAD+ <=> trans-Dodec-2-enoyl-[acp] + NADH + H+ (R04724, EC 1.3.1.9). Catalysed by enoyl-[acyl-carrier protein] reductase I: fabI. Alternatively: Dodecanoyl-[acyl-carrier protein] + NADP+ <=> trans-Dodec-2-enoyl-[acp] + NADPH + H+ (R04725, EC 1.3.1.10). Catalysed by enoyl-[acyl-carrier protein] reductase I: fabI.
Step 21: Dodecanoyl-[acyl-carrier protein] + Malonyl-[acyl-carrier protein] <=> 3-Oxotetradecanoyl-[acp]. Dodecanoyl-[acyl-carrier protein] + Malonyl-[acyl-carrier protein] <=> 3-Oxotetradecanoyl-[acp] + CO2 + Acyl-carrier protein (R04726, EC 2.3.1.179, 2.3.1.41). Catalysed by 3-oxoacyl-[acyl-carrier-protein] synthase I: fabB, NLY38_12175; 3-oxoacyl-[acyl-carrier-protein] synthase II: fabF.
Step 22: 3-Oxotetradecanoyl-[acp] <=> (3R)-3-Hydroxytetradecanoyl-[acyl-carrier protein]. (3R)-3-Hydroxytetradecanoyl-[acyl-carrier protein] + NADP+ <=> 3-Oxotetradecanoyl-[acp] + NADPH + H+ (R04566, EC 1.1.1.100). Catalysed by 3-oxoacyl-[acyl-carrier protein] reductase: NLY38_03720, NLY38_06125, NLY38_11305, NLY38_11410, fabG, NLY38_20895.
Step 23: (3R)-3-Hydroxytetradecanoyl-[acyl-carrier protein] <=> trans-Tetradec-2-enoyl-[acp]. (3R)-3-Hydroxytetradecanoyl-[acyl-carrier protein] <=> trans-Tetradec-2-enoyl-[acp] + H2O (R04568, EC 4.2.1.59). Catalysed by 3-hydroxyacyl-[acyl-carrier protein] dehydratase / trans-2-decenoyl-[acyl-carrier protein] isomerase: fabA; 3-hydroxyacyl-[acyl-carrier-protein] dehydratase: fabZ.
Step 24: trans-Tetradec-2-enoyl-[acp] <=> Tetradecanoyl-[acp]. Tetradecanoyl-[acp] + NAD+ <=> trans-Tetradec-2-enoyl-[acp] + NADH + H+ (R04966, EC 1.3.1.9). Catalysed by enoyl-[acyl-carrier protein] reductase I: fabI. Alternatively: Tetradecanoyl-[acp] + NADP+ <=> trans-Tetradec-2-enoyl-[acp] + NADPH + H+ (R04967, EC 1.3.1.10). Catalysed by enoyl-[acyl-carrier protein] reductase I: fabI.
Step 25: Tetradecanoyl-[acp] + Malonyl-[acyl-carrier protein] <=> 3-Oxohexadecanoyl-[acp]. Tetradecanoyl-[acp] + Malonyl-[acyl-carrier protein] <=> 3-Oxohexadecanoyl-[acp] + CO2 + Acyl-carrier protein (R04968, EC 2.3.1.179, 2.3.1.41). Catalysed by 3-oxoacyl-[acyl-carrier-protein] synthase I: fabB, NLY38_12175; 3-oxoacyl-[acyl-carrier-protein] synthase II: fabF.
Step 26: 3-Oxohexadecanoyl-[acp] <=> (3R)-3-Hydroxypalmitoyl-[acyl-carrier protein]. (3R)-3-Hydroxypalmitoyl-[acyl-carrier protein] + NADP+ <=> 3-Oxohexadecanoyl-[acp] + NADPH + H+ (R04543, EC 1.1.1.100). Catalysed by 3-oxoacyl-[acyl-carrier protein] reductase: NLY38_03720, NLY38_06125, NLY38_11305, NLY38_11410, fabG, NLY38_20895.
Step 27: (3R)-3-Hydroxypalmitoyl-[acyl-carrier protein] <=> trans-Hexadec-2-enoyl-[acp]. (3R)-3-Hydroxypalmitoyl-[acyl-carrier protein] <=> trans-Hexadec-2-enoyl-[acp] + H2O (R04544, EC 4.2.1.59). Catalysed by 3-hydroxyacyl-[acyl-carrier protein] dehydratase / trans-2-decenoyl-[acyl-carrier protein] isomerase: fabA; 3-hydroxyacyl-[acyl-carrier-protein] dehydratase: fabZ.
Step 28: trans-Hexadec-2-enoyl-[acp] <=> Hexadecanoyl-[acp]. Hexadecanoyl-[acp] + NAD+ <=> trans-Hexadec-2-enoyl-[acp] + NADH + H+ (R04969, EC 1.3.1.9). Catalysed by enoyl-[acyl-carrier protein] reductase I: fabI. Alternatively: Hexadecanoyl-[acp] + NADP+ <=> trans-Hexadec-2-enoyl-[acp] + NADPH + H+ (R04970, EC 1.3.1.10). Catalysed by enoyl-[acyl-carrier protein] reductase I: fabI.

beta-Oxidation (module M00087, complete in this genome):
Step 1: Palmitoyl-CoA <=> trans-Hexadec-2-enoyl-CoA. Palmitoyl-CoA + FAD <=> trans-Hexadec-2-enoyl-CoA + FADH2 (R01279, EC 1.3.8.7). Catalysed by acyl-CoA dehydrogenase: NLY38_02975, NLY38_09810.
Step 2: trans-Hexadec-2-enoyl-CoA <=> (S)-3-Hydroxyhexadecanoyl-CoA. (S)-3-Hydroxyhexadecanoyl-CoA <=> trans-Hexadec-2-enoyl-CoA + H2O (R04738, EC 4.2.1.17). Catalysed by 3-hydroxyacyl-CoA dehydrogenase / enoyl-CoA hydratase / 3-hydroxybutyryl-CoA epimerase / enoyl-CoA isomerase: fadB (NLY38_17245).
Step 3: (S)-3-Hydroxyhexadecanoyl-CoA <=> 3-Oxopalmitoyl-CoA. (S)-3-Hydroxyhexadecanoyl-CoA + NAD+ <=> 3-Oxopalmitoyl-CoA + NADH + H+ (R04737, EC 1.1.1.35). Catalysed by 3-hydroxyacyl-CoA dehydrogenase / enoyl-CoA hydratase / 3-hydroxybutyryl-CoA epimerase / enoyl-CoA isomerase: fadB.
Step 4: 3-Oxopalmitoyl-CoA <=> Tetradecanoyl-CoA + Acetyl-CoA. Reaction R03991.
Step 5: Tetradecanoyl-CoA <=> trans-Tetradec-2-enoyl-CoA. Tetradecanoyl-CoA + FAD <=> trans-Tetradec-2-enoyl-CoA + FADH2 (R03990, EC 1.3.8.7). Catalysed by acyl-CoA dehydrogenase: NLY38_02975, NLY38_09810.
Step 6: trans-Tetradec-2-enoyl-CoA <=> (S)-3-Hydroxytetradecanoyl-CoA. (S)-3-Hydroxytetradecanoyl-CoA <=> trans-Tetradec-2-enoyl-CoA + H2O (R04740, EC 4.2.1.17). Catalysed by 3-hydroxyacyl-CoA dehydrogenase / enoyl-CoA hydratase / 3-hydroxybutyryl-CoA epimerase / enoyl-CoA isomerase: fadB.
Step 7: (S)-3-Hydroxytetradecanoyl-CoA <=> 3-Oxotetradecanoyl-CoA. (S)-3-Hydroxytetradecanoyl-CoA + NAD+ <=> 3-Oxotetradecanoyl-CoA + NADH (R04739, EC 1.1.1.35). Catalysed by 3-hydroxyacyl-CoA dehydrogenase / enoyl-CoA hydratase / 3-hydroxybutyryl-CoA epimerase / enoyl-CoA isomerase: fadB.
Step 8: 3-Oxotetradecanoyl-CoA <=> Lauroyl-CoA + Acetyl-CoA. Reaction R03858.
Step 9: Lauroyl-CoA <=> 2-trans-Dodecenoyl-CoA. Lauroyl-CoA + FAD <=> 2-trans-Dodecenoyl-CoA + FADH2 (R03857, EC 1.3.8.7). Catalysed by acyl-CoA dehydrogenase: NLY38_02975, NLY38_09810.
Step 10: 2-trans-Dodecenoyl-CoA <=> (S)-3-Hydroxydodecanoyl-CoA. (S)-3-Hydroxydodecanoyl-CoA <=> 2-trans-Dodecenoyl-CoA + H2O (R04170, EC 4.2.1.17). Catalysed by 3-hydroxyacyl-CoA dehydrogenase / enoyl-CoA hydratase / 3-hydroxybutyryl-CoA epimerase / enoyl-CoA isomerase: fadB.
Step 11: (S)-3-Hydroxydodecanoyl-CoA <=> 3-Oxododecanoyl-CoA. (S)-3-Hydroxydodecanoyl-CoA + NAD+ <=> 3-Oxododecanoyl-CoA + NADH + H+ (R04741, EC 1.1.1.35). Catalysed by 3-hydroxyacyl-CoA dehydrogenase / enoyl-CoA hydratase / 3-hydroxybutyryl-CoA epimerase / enoyl-CoA isomerase: fadB.
Step 12: 3-Oxododecanoyl-CoA <=> Decanoyl-CoA + Acetyl-CoA. Reaction R04742.
Step 13: Decanoyl-CoA <=> trans-Dec-2-enoyl-CoA. Decanoyl-CoA + FAD <=> trans-Dec-2-enoyl-CoA + FADH2 (R04754, EC 1.3.8.7). Catalysed by acyl-CoA dehydrogenase: NLY38_02975, NLY38_09810.
Step 14: trans-Dec-2-enoyl-CoA <=> (S)-Hydroxydecanoyl-CoA. (S)-Hydroxydecanoyl-CoA <=> trans-Dec-2-enoyl-CoA + H2O (R04744, EC 4.2.1.17). Catalysed by 3-hydroxyacyl-CoA dehydrogenase / enoyl-CoA hydratase / 3-hydroxybutyryl-CoA epimerase / enoyl-CoA isomerase: fadB.
Step 15: (S)-Hydroxydecanoyl-CoA <=> 3-Oxodecanoyl-CoA. Reaction R04743.
Step 16: 3-Oxodecanoyl-CoA <=> Octanoyl-CoA + Acetyl-CoA. Reaction R03778.
Step 17: Octanoyl-CoA <=> trans-Oct-2-enoyl-CoA. Octanoyl-CoA + FAD <=> trans-Oct-2-enoyl-CoA + FADH2 (R03777, EC 1.3.8.7). Catalysed by acyl-CoA dehydrogenase: NLY38_02975, NLY38_09810.
Step 18: trans-Oct-2-enoyl-CoA <=> (S)-3-Hydroxyoctanoyl-CoA. (S)-3-Hydroxyoctanoyl-CoA <=> trans-Oct-2-enoyl-CoA + H2O (R04746, EC 4.2.1.17). Catalysed by 3-hydroxyacyl-CoA dehydrogenase / enoyl-CoA hydratase / 3-hydroxybutyryl-CoA epimerase / enoyl-CoA isomerase: fadB.
Step 19: (S)-3-Hydroxyoctanoyl-CoA <=> 3-Oxooctanoyl-CoA. (S)-3-Hydroxyoctanoyl-CoA + NAD+ <=> 3-Oxooctanoyl-CoA + NADH + H+ (R04745, EC 1.1.1.35). Catalysed by 3-hydroxyacyl-CoA dehydrogenase / enoyl-CoA hydratase / 3-hydroxybutyryl-CoA epimerase / enoyl-CoA isomerase: fadB.
Step 20: 3-Oxooctanoyl-CoA <=> Hexanoyl-CoA + Acetyl-CoA. Reaction R04747.
Step 21: Hexanoyl-CoA <=> trans-Hex-2-enoyl-CoA. Hexanoyl-CoA + FAD <=> trans-Hex-2-enoyl-CoA + FADH2 (R04751, EC 1.3.8.7). Catalysed by acyl-CoA dehydrogenase: NLY38_02975, NLY38_09810.
Step 22: trans-Hex-2-enoyl-CoA <=> (S)-Hydroxyhexanoyl-CoA. (S)-Hydroxyhexanoyl-CoA <=> trans-Hex-2-enoyl-CoA + H2O (R04749, EC 4.2.1.17). Catalysed by 3-hydroxyacyl-CoA dehydrogenase / enoyl-CoA hydratase / 3-hydroxybutyryl-CoA epimerase / enoyl-CoA isomerase: fadB.
Step 23: (S)-Hydroxyhexanoyl-CoA <=> 3-Oxohexanoyl-CoA. (S)-Hydroxyhexanoyl-CoA + NAD+ <=> 3-Oxohexanoyl-CoA + NADH + H+ (R04748, EC 1.1.1.35). Catalysed by 3-hydroxyacyl-CoA dehydrogenase / enoyl-CoA hydratase / 3-hydroxybutyryl-CoA epimerase / enoyl-CoA isomerase: fadB.
Step 24: 3-Oxohexanoyl-CoA <=> Butanoyl-CoA + Acetyl-CoA. Acetyl-CoA + Butanoyl-CoA <=> CoA + 3-Oxohexanoyl-CoA (R01177, EC 2.3.1.9). Catalysed by acetyl-CoA C-acetyltransferase: NLY38_13770.
Step 25: Butanoyl-CoA <=> Crotonoyl-CoA. Butanoyl-CoA + FAD <=> FADH2 + Crotonoyl-CoA (R01175, EC 1.3.8.7). Catalysed by acyl-CoA dehydrogenase: NLY38_02975, NLY38_09810.
Step 26: Crotonoyl-CoA <=> (S)-3-Hydroxybutanoyl-CoA. (S)-3-Hydroxybutanoyl-CoA <=> Crotonoyl-CoA + H2O (R03026, EC 4.2.1.17). Catalysed by 3-hydroxyacyl-CoA dehydrogenase / enoyl-CoA hydratase / 3-hydroxybutyryl-CoA epimerase / enoyl-CoA isomerase: fadB.
Step 27: (S)-3-Hydroxybutanoyl-CoA <=> Acetoacetyl-CoA. (S)-3-Hydroxybutanoyl-CoA + NAD+ <=> Acetoacetyl-CoA + NADH + H+ (R01975, EC 1.1.1.35). Catalysed by 3-hydroxyacyl-CoA dehydrogenase / enoyl-CoA hydratase / 3-hydroxybutyryl-CoA epimerase / enoyl-CoA isomerase: fadB.
Step 28: Acetoacetyl-CoA <=> Acetyl-CoA. 2 Acetyl-CoA <=> CoA + Acetoacetyl-CoA (R00238, EC 2.3.1.9). Catalysed by acetyl-CoA C-acetyltransferase: NLY38_13770.

De novo purine biosynthesis, PRPP + glutamine => IMP (module M00048, complete in this genome):
Step 1: 5-Phospho-alpha-D-ribose 1-diphosphate + L-Glutamine <=> 5-Phosphoribosylamine. 5-Phosphoribosylamine + Diphosphate + L-Glutamate <=> L-Glutamine + 5-Phospho-alpha-D-ribose 1-diphosphate + H2O (R01072, EC 2.4.2.14). Catalysed by amidophosphoribosyltransferase: purF (NLY38_09445).
Step 2: 5-Phosphoribosylamine <=> 5'-Phosphoribosylglycinamide. ATP + 5-Phosphoribosylamine + Glycine <=> ADP + Orthophosphate + 5'-Phosphoribosylglycinamide (R04144, EC 6.3.4.13). Catalysed by phosphoribosylamine---glycine ligase: purD (NLY38_03560).
Step 3: 5'-Phosphoribosylglycinamide <=> 5'-Phosphoribosyl-N-formylglycinamide. 10-Formyltetrahydrofolate + 5'-Phosphoribosylglycinamide <=> Tetrahydrofolate + 5'-Phosphoribosyl-N-formylglycinamide (R04325, EC 2.1.2.2). Catalysed by phosphoribosylglycinamide formyltransferase 1: purN (NLY38_07715). Alternatively: Formate + ATP + 5'-Phosphoribosylglycinamide <=> ADP + Orthophosphate + 5'-Phosphoribosyl-N-formylglycinamide (R06974, EC 6.3.1.21). Catalysed by phosphoribosylglycinamide formyltransferase 2: purT (NLY38_19795).
Step 4: 5'-Phosphoribosyl-N-formylglycinamide <=> 2-(Formamido)-N1-(5'-phosphoribosyl)acetamidine. ATP + 5'-Phosphoribosyl-N-formylglycinamide + L-Glutamine + H2O <=> ADP + Orthophosphate + 2-(Formamido)-N1-(5'-phosphoribosyl)acetamidine + L-Glutamate (R04463, EC 6.3.5.3). Catalysed by phosphoribosylformylglycinamidine synthase: purL (NLY38_19835).
Step 5: 2-(Formamido)-N1-(5'-phosphoribosyl)acetamidine <=> Aminoimidazole ribotide. ATP + 2-(Formamido)-N1-(5'-phosphoribosyl)acetamidine <=> ADP + Orthophosphate + Aminoimidazole ribotide (R04208, EC 6.3.3.1). Catalysed by phosphoribosylformylglycinamidine cyclo-ligase: purM (NLY38_07720).
Step 6: Aminoimidazole ribotide <=> 5-Carboxyamino-1-(5-phospho-D-ribosyl)imidazole. Reaction R07404.
Step 7: 5-Carboxyamino-1-(5-phospho-D-ribosyl)imidazole <=> 1-(5-Phospho-D-ribosyl)-5-amino-4-imidazolecarboxylate (R07405, EC 5.4.99.18). Catalysed by 5-(carboxyamino)imidazole ribonucleotide mutase: purE (NLY38_00575).
Step 8: 1-(5-Phospho-D-ribosyl)-5-amino-4-imidazolecarboxylate <=> 1-(5'-Phosphoribosyl)-5-amino-4-(N-succinocarboxamide)-imidazole. Reaction R04591.
Step 9: 1-(5'-Phosphoribosyl)-5-amino-4-(N-succinocarboxamide)-imidazole <=> 1-(5'-Phosphoribosyl)-5-amino-4-imidazolecarboxamide. 1-(5'-Phosphoribosyl)-5-amino-4-(N-succinocarboxamide)-imidazole <=> Fumarate + 1-(5'-Phosphoribosyl)-5-amino-4-imidazolecarboxamide (R04559, EC 4.3.2.2). Catalysed by adenylosuccinate lyase: purB (NLY38_10990).
Step 10: 1-(5'-Phosphoribosyl)-5-amino-4-imidazolecarboxamide <=> 1-(5'-Phosphoribosyl)-5-formamido-4-imidazolecarboxamide. 10-Formyltetrahydrofolate + 1-(5'-Phosphoribosyl)-5-amino-4-imidazolecarboxamide <=> Tetrahydrofolate + 1-(5'-Phosphoribosyl)-5-formamido-4-imidazolecarboxamide (R04560, EC 2.1.2.3). Catalysed by phosphoribosylaminoimidazolecarboxamide formyltransferase / IMP cyclohydrolase: purH (NLY38_03565).
Step 11: 1-(5'-Phosphoribosyl)-5-formamido-4-imidazolecarboxamide <=> IMP. IMP + H2O <=> 1-(5'-Phosphoribosyl)-5-formamido-4-imidazolecarboxamide (R01127, EC 3.5.4.10). Catalysed by phosphoribosylaminoimidazolecarboxamide formyltransferase / IMP cyclohydrolase: purH.

Valine/isoleucine biosynthesis, pyruvate => valine / 2-oxobutanoate => isoleucine (module M00019, complete in this genome):
Step 1: Pyruvate <=> (S)-2-Acetolactate. (S)-2-Acetolactate + CO2 <=> 2 Pyruvate (R00226, EC 2.2.1.6). Catalysed by acetolactate synthase I/II/III large subunit: NLY38_05090; acetolactate synthase I/III small subunit: ilvN (NLY38_05095).
Step 2: (S)-2-Acetolactate <=> 3-Hydroxy-3-methyl-2-oxobutanoic acid (R05071, EC 1.1.1.86). Catalysed by ketol-acid reductoisomerase: ilvC (NLY38_05105).
Step 3: 3-Hydroxy-3-methyl-2-oxobutanoic acid => (R)-2,3-Dihydroxy-3-methylbutanoate. (R)-2,3-Dihydroxy-3-methylbutanoate + NADP+ <=> 3-Hydroxy-3-methyl-2-oxobutanoic acid + NADPH + H+ (R04440, EC 1.1.1.86). Catalysed by ketol-acid reductoisomerase: ilvC.
- Alternative to steps 2-3: (S)-2-Acetolactate => (R)-2,3-Dihydroxy-3-methylbutanoate. (R)-2,3-Dihydroxy-3-methylbutanoate + NADP+ <=> (S)-2-Acetolactate + NADPH + H+ (R04439, EC 1.1.1.86). Catalysed by ketol-acid reductoisomerase: ilvC.
Step 4: (R)-2,3-Dihydroxy-3-methylbutanoate <=> 3-Methyl-2-oxobutanoic acid. (R)-2,3-Dihydroxy-3-methylbutanoate <=> 3-Methyl-2-oxobutanoic acid + H2O (R04441, EC 4.2.1.9). Catalysed by dihydroxy-acid dehydratase: ilvD (NLY38_23235).
Step 5: 3-Methyl-2-oxobutanoic acid <=> L-Valine. Reaction R01214.
Step 6: New starting compound: 2-Oxobutanoate <=> (S)-2-Aceto-2-hydroxybutanoate. Pyruvate + 2-Oxobutanoate <=> (S)-2-Aceto-2-hydroxybutanoate + CO2 (R08648, EC 2.2.1.6). Catalysed by acetolactate synthase I/II/III large subunit: NLY38_05090; acetolactate synthase I/III small subunit: ilvN.
Step 7: (S)-2-Aceto-2-hydroxybutanoate <=> (R)-3-Hydroxy-3-methyl-2-oxopentanoate (R05069, EC 1.1.1.86). Catalysed by ketol-acid reductoisomerase: ilvC.
Step 8: (R)-3-Hydroxy-3-methyl-2-oxopentanoate => (R)-2,3-Dihydroxy-3-methylpentanoate. (R)-2,3-Dihydroxy-3-methylpentanoate + NADP+ <=> (R)-3-Hydroxy-3-methyl-2-oxopentanoate + NADPH + H+ (R05068, EC 1.1.1.86). Catalysed by ketol-acid reductoisomerase: ilvC.
Step 9: (R)-2,3-Dihydroxy-3-methylpentanoate <=> (S)-3-Methyl-2-oxopentanoic acid. (R)-2,3-Dihydroxy-3-methylpentanoate <=> (S)-3-Methyl-2-oxopentanoic acid + H2O (R05070, EC 4.2.1.9). Catalysed by dihydroxy-acid dehydratase: ilvD.
Step 10: (S)-3-Methyl-2-oxopentanoic acid <=> L-Isoleucine. Reaction R02199.

Lysine biosynthesis, succinyl-DAP pathway, aspartate => lysine (module M00016, complete in this genome):
Step 1: L-Aspartate <=> 4-Phospho-L-aspartate. Reaction R00480.
Step 2: 4-Phospho-L-aspartate <=> L-Aspartate 4-semialdehyde. L-Aspartate 4-semialdehyde + Orthophosphate + NADP+ <=> 4-Phospho-L-aspartate + NADPH + H+ (R02291, EC 1.2.1.11). Catalysed by aspartate-semialdehyde dehydrogenase: asd (NLY38_09400).
Step 3: L-Aspartate 4-semialdehyde <=> (2S,4S)-4-Hydroxy-2,3,4,5-tetrahydrodipicolinate. L-Aspartate 4-semialdehyde + Pyruvate <=> (2S,4S)-4-Hydroxy-2,3,4,5-tetrahydrodipicolinate + H2O (R10147, EC 4.3.3.7). Catalysed by 4-hydroxy-tetrahydrodipicolinate synthase: dapA (NLY38_16835).
Step 4: (2S,4S)-4-Hydroxy-2,3,4,5-tetrahydrodipicolinate <=> 2,3,4,5-Tetrahydrodipicolinate. 2,3,4,5-Tetrahydrodipicolinate + NAD+ + H2O <=> (2S,4S)-4-Hydroxy-2,3,4,5-tetrahydrodipicolinate + NADH + H+ (R04198, EC 1.17.1.8). Catalysed by 4-hydroxy-tetrahydrodipicolinate reductase: dapB (NLY38_20580). Alternatively: 2,3,4,5-Tetrahydrodipicolinate + NADP+ + H2O <=> (2S,4S)-4-Hydroxy-2,3,4,5-tetrahydrodipicolinate + NADPH + H+ (R04199, EC 1.17.1.8). Catalysed by 4-hydroxy-tetrahydrodipicolinate reductase: dapB.
Step 5: 2,3,4,5-Tetrahydrodipicolinate <=> N-Succinyl-2-L-amino-6-oxoheptanedioate. Succinyl-CoA + 2,3,4,5-Tetrahydrodipicolinate + H2O <=> CoA + N-Succinyl-2-L-amino-6-oxoheptanedioate (R04365, EC 2.3.1.117). Catalysed by 2,3,4,5-tetrahydropyridine-2,6-dicarboxylate N-succinyltransferase: dapD (NLY38_07395).
Step 6: N-Succinyl-2-L-amino-6-oxoheptanedioate <=> N-Succinyl-LL-2,6-diaminoheptanedioate. N-Succinyl-LL-2,6-diaminoheptanedioate + 2-Oxoglutarate <=> N-Succinyl-2-L-amino-6-oxoheptanedioate + L-Glutamate (R04475, EC 2.6.1.17). Catalysed by N-succinyldiaminopimelate aminotransferase: dapC (NLY38_07410).
Step 7: N-Succinyl-LL-2,6-diaminoheptanedioate <=> LL-2,6-Diaminoheptanedioate. N-Succinyl-LL-2,6-diaminoheptanedioate + H2O <=> Succinate + LL-2,6-Diaminoheptanedioate (R02734, EC 3.5.1.18). Catalysed by succinyl-diaminopimelate desuccinylase: dapE (NLY38_07360).
Step 8: LL-2,6-Diaminoheptanedioate <=> meso-2,6-Diaminoheptanedioate (R02735, EC 5.1.1.7). Catalysed by diaminopimelate epimerase: dapF (NLY38_01380).
Step 9: meso-2,6-Diaminoheptanedioate <=> L-Lysine. meso-2,6-Diaminoheptanedioate <=> L-Lysine + CO2 (R00451, EC 4.1.1.20). Catalysed by diaminopimelate decarboxylase: lysA (NLY38_01385).

Cobalamin biosynthesis, cobyrinate a,c-diamide => cobalamin (module M00122, complete in this genome):
Step 1: Cob(II)yrinate a,c diamide <=> Adenosyl cobyrinate a,c diamide. 2 ATP + 2 Cob(II)yrinate a,c diamide + [Reduced NADPH---hemoprotein reductase] <=> 2 Triphosphate + 2 Adenosyl cobyrinate a,c diamide + [Oxidized NADPH---hemoprotein reductase] (R12184, EC 2.5.1.17). Catalysed by cob(I)alamin adenosyltransferase: cobO (NLY38_16245).
Step 2: Adenosyl cobyrinate a,c diamide <=> Adenosyl cobyrinate hexaamide. Reaction R05225.
Step 3: Adenosyl cobyrinate hexaamide <=> Adenosyl cobinamide. ATP + Adenosyl cobyrinate hexaamide + (R)-1-Aminopropan-2-ol <=> ADP + Orthophosphate + Adenosyl cobinamide (R07302, EC 6.3.1.10). Catalysed by cobalamin biosynthesis protein CobC: cobD (NLY38_16225); adenosylcobinamide-phosphate synthase: cbiB (NLY38_16230).
Step 4: Adenosyl cobinamide <=> Adenosyl cobinamide phosphate. Adenosyl cobinamide + ATP <=> Adenosyl cobinamide phosphate + ADP (R05221, EC 2.7.1.156). Catalysed by adenosylcobinamide kinase / adenosylcobinamide-phosphate guanylyltransferase: cobU (NLY38_16215). Alternatively: Adenosyl cobinamide + GTP <=> Adenosyl cobinamide phosphate + GDP (R06558, EC 2.7.1.156). Catalysed by adenosylcobinamide kinase / adenosylcobinamide-phosphate guanylyltransferase: cobU.
- Alternative to steps 3-4: Adenosyl cobyrinate hexaamide <=> Adenosyl cobinamide phosphate. Adenosyl cobyrinate hexaamide + D-1-Aminopropan-2-ol O-phosphate + ATP <=> Adenosyl cobinamide phosphate + ADP + Orthophosphate (R06529, EC 6.3.1.10). Catalysed by cobalamin biosynthesis protein CobC: cobD; adenosylcobinamide-phosphate synthase: cbiB.
Step 5: Adenosyl cobinamide phosphate <=> Adenosine-GDP-cobinamide. Adenosyl cobinamide phosphate + GTP <=> Adenosine-GDP-cobinamide + Diphosphate (R05222, EC 2.7.7.62). Catalysed by adenosylcobinamide kinase / adenosylcobinamide-phosphate guanylyltransferase: cobU.
Step 6: New starting compound: Dimethylbenzimidazole <=> N1-(5-Phospho-alpha-D-ribosyl)-5,6-dimethylbenzimidazole. Nicotinate D-ribonucleotide + Dimethylbenzimidazole <=> Nicotinate + N1-(5-Phospho-alpha-D-ribosyl)-5,6-dimethylbenzimidazole + H+ (R04148, EC 2.4.2.21). Catalysed by nicotinate-nucleotide--dimethylbenzimidazole phosphoribosyltransferase: cobT (NLY38_16210).
Step 7: N1-(5-Phospho-alpha-D-ribosyl)-5,6-dimethylbenzimidazole <=> alpha-Ribazole. N1-(5-Phospho-alpha-D-ribosyl)-5,6-dimethylbenzimidazole + H2O <=> alpha-Ribazole + Orthophosphate (R04594, EC 3.1.3.73). Catalysed by alpha-ribazole phosphatase: NLY38_16205.
Step 8: Adenosine-GDP-cobinamide + alpha-Ribazole <=> Cobamide coenzyme. Cobamide coenzyme + GMP <=> Adenosine-GDP-cobinamide + alpha-Ribazole (R05223, EC 2.7.8.26). Catalysed by adenosylcobinamide-GDP ribazoletransferase: NLY38_16200.

Pimeloyl-ACP biosynthesis, BioC-BioH pathway, malonyl-ACP => pimeloyl-ACP (module M00572, complete in this genome):
Step 1: Malonyl-[acyl-carrier protein] <=> Malonyl-[acp] methyl ester. S-Adenosyl-L-methionine + Malonyl-[acyl-carrier protein] <=> S-Adenosyl-L-homocysteine + Malonyl-[acp] methyl ester (R09543, EC 2.1.1.197). Catalysed by malonyl-CoA O-methyltransferase: bioC (NLY38_22665).
Step 2: Malonyl-[acp] methyl ester <=> 3-Ketoglutaryl-[acp] methyl ester. Malonyl-[acp] methyl ester + Malonyl-[acyl-carrier protein] <=> 3-Ketoglutaryl-[acp] methyl ester + CO2 + Acyl-carrier protein (R10115, EC 2.3.1.179, 2.3.1.41). Catalysed by 3-oxoacyl-[acyl-carrier-protein] synthase I: fabB, NLY38_12175; 3-oxoacyl-[acyl-carrier-protein] synthase II: fabF.
Step 3: 3-Ketoglutaryl-[acp] methyl ester <=> 3-Hydroxyglutaryl-[acp] methyl ester. 3-Ketoglutaryl-[acp] methyl ester + NADPH + H+ <=> 3-Hydroxyglutaryl-[acp] methyl ester + NADP+ (R10116, EC 1.1.1.100). Catalysed by 3-oxoacyl-[acyl-carrier protein] reductase: NLY38_03720, NLY38_06125, NLY38_11305, NLY38_11410, fabG, NLY38_20895.
